Pathway: Butanoate metabolism - Luteolibacter sp. Populi
KEGG pathway lup00650
Organism: Luteolibacter sp. Populi (Prokaryotes > Bacteria > Verrucomicrobiota > Luteolibacter)
Projected from a reference pathway through KEGG orthologs, so not all of it need apply to this organism.
Only part of this genome's gene assignments is listed here.
Class: Metabolism > Carbohydrate metabolism

## Reactions
- Succinate <=> Fumarate. Quinone + Succinate <=> Hydroquinone + Fumarate (R02164, EC 1.3.5.1). Catalysed by succinate dehydrogenase iron-sulfur subunit: ABWK72_26125.
- Pyruvate => (S)-2-Acetolactate. (S)-2-Acetolactate + CO2 <=> 2 Pyruvate (R00226, EC 2.2.1.6). Catalysed by acetolactate synthase I/II/III large subunit: ilvB (ABWK72_03580); acetolactate synthase I/III small subunit: ilvN (ABWK72_03585).
- Crotonoyl-CoA => Butanoyl-CoA. Butanoyl-CoA + NAD+ <=> Crotonoyl-CoA + NADH + H+ (R01171, EC 1.3.1.44). Catalysed by enoyl-[acyl-carrier protein] reductase / trans-2-enoyl-CoA reductase (NAD+): fabV (ABWK72_05570).
- Crotonoyl-CoA <=> (S)-3-Hydroxybutanoyl-CoA. (S)-3-Hydroxybutanoyl-CoA <=> Crotonoyl-CoA + H2O (R03026, EC 4.2.1.17). Catalysed by 3-hydroxyacyl-CoA dehydrogenase / enoyl-CoA hydratase / 3-hydroxybutyryl-CoA epimerase: ABWK72_03770.
- (S)-3-Hydroxybutanoyl-CoA <=> Acetoacetyl-CoA. (S)-3-Hydroxybutanoyl-CoA + NAD+ <=> Acetoacetyl-CoA + NADH + H+ (R01975, EC 1.1.1.35). Catalysed by 3-hydroxyacyl-CoA dehydrogenase / enoyl-CoA hydratase / 3-hydroxybutyryl-CoA epimerase: ABWK72_03770.
- (S)-3-Hydroxybutanoyl-CoA <=> (R)-3-Hydroxybutanoyl-CoA (R03276, EC 5.1.2.3). Catalysed by 3-hydroxyacyl-CoA dehydrogenase / enoyl-CoA hydratase / 3-hydroxybutyryl-CoA epimerase: ABWK72_03770.
